One subsystem of The Consensus Genome-Scale Metabolic Model of Yeast (hongzhonglu/digital_cell_course), a genome-scale metabolic model of Saccharomyces cerevisiae S288C: 95 reactions and 24 genes.

reaction | equation | compartment | EC | gene rule | PMID
alcohol dehydrogenase (glycerol, NADP) | D-glyceraldehyde + H+ + NADPH => glycerol + NADP(+) | cytoplasm | 1.1.1.-, 1.1.1.21 | YPR1 or GRE3 | 12210903
dihydroxyacetone kinase | ATP + glycerone => ADP + dihydroxyacetone phosphate + H+ | cytoplasm | 2.7.1.28, 2.7.1.29 | DAK2 or DAK1 | -
glycerol-3-phosphatase | glycerol 3-phosphate + H2O => glycerol + phosphate | cytoplasm | 3.1.3.21 | GPP2 or GPP1 | -
glycerol-3-phosphate acyltransferase (16:0), ER membrane | 2 H+ + palmitoyl-CoA + glycerol 3-phosphate => coenzyme A + 1-acyl-sn-glycerol 3-phosphate (16:0) | endoplasmic reticulum membrane | 2.3.1.15, 2.3.1.42 | SCT1 or GPT2 | 22345606
1-acyl-sn-glycerol-3-phosphate acyltransferase (1-16:0, 2-16:1), ER membrane | palmitoleoyl-CoA(4-) + 1-acyl-sn-glycerol 3-phosphate (16:0) => coenzyme A + phosphatidate (1-16:0, 2-16:1) | endoplasmic reticulum membrane | 2.3.1.23, 2.3.1.51 | ALE1 | 22345606
1-acyl-sn-glycerol-3-phosphate acyltransferase (1-16:0, 2-18:1), ER membrane | oleoyl-CoA + 1-acyl-sn-glycerol 3-phosphate (16:0) => coenzyme A + phosphatidate (1-16:0, 2-18:1) | endoplasmic reticulum membrane | 2.3.1.23, 2.3.1.51 | SLC1 or ALE1 | 22345606
glycerol-3-phosphate acyltransferase (16:1), ER membrane | 2 H+ + palmitoleoyl-CoA(4-) + glycerol 3-phosphate => coenzyme A + 1-acyl-sn-glycerol 3-phosphate (16:1) | endoplasmic reticulum membrane | 2.3.1.15, 2.3.1.42 | SCT1 or GPT2 | 22345606
1-acyl-sn-glycerol-3-phosphate acyltransferase (1-16:1, 2-16:1), ER membrane | palmitoleoyl-CoA(4-) + 1-acyl-sn-glycerol 3-phosphate (16:1) => coenzyme A + phosphatidate (1-16:1, 2-16:1) | endoplasmic reticulum membrane | 2.3.1.23, 2.3.1.51 | ALE1 | 22345606
PA phosphatase (1-16:1, 2-16:1), ER membrane | H2O + phosphatidate (1-16:1, 2-16:1) => 2 H+ + phosphate + diglyceride (1-16:1, 2-16:1) | endoplasmic reticulum membrane | 3.1.3.4 | PAH1 | 22345606
diacylglycerol acyltransferase (1-16:1, 2-16:1, 3-16:1), ER membrane | palmitoleoyl-CoA(4-) + diglyceride (1-16:1, 2-16:1) => coenzyme A + triglyceride (1-16:1, 2-16:1, 3-16:1) | endoplasmic reticulum membrane | 2.3.1.20, 2.3.1.22, 2.3.1.26 | ARE1 or ARE2 or DGA1 | 22345606
1-acyl-sn-glycerol-3-phosphate acyltransferase (1-16:1, 2-18:1), ER membrane | oleoyl-CoA + 1-acyl-sn-glycerol 3-phosphate (16:1) => coenzyme A + phosphatidate (1-16:1, 2-18:1) | endoplasmic reticulum membrane | 2.3.1.23, 2.3.1.51 | SLC1 or ALE1 | 22345606
glycerol-3-phosphate acyltransferase (18:0), ER membrane | 2 H+ + stearoyl-CoA + glycerol 3-phosphate => coenzyme A + 1-acyl-sn-glycerol 3-phosphate (18:0) | endoplasmic reticulum membrane | 2.3.1.15, 2.3.1.42 | GPT2 | 22345606
1-acyl-sn-glycerol-3-phosphate acyltransferase (1-18:0, 2-16:1), ER membrane | palmitoleoyl-CoA(4-) + 1-acyl-sn-glycerol 3-phosphate (18:0) => coenzyme A + phosphatidate (1-18:0, 2-16:1) | endoplasmic reticulum membrane | 2.3.1.23, 2.3.1.51 | ALE1 | 22345606
1-acyl-sn-glycerol-3-phosphate acyltransferase (1-18:0, 2-18:1), ER membrane | oleoyl-CoA + 1-acyl-sn-glycerol 3-phosphate (18:0) => coenzyme A + phosphatidate (1-18:0, 2-18:1) | endoplasmic reticulum membrane | 2.3.1.23, 2.3.1.51 | SLC1 or ALE1 | 22345606
1-acyl-sn-glycerol-3-phosphate acyltransferase (1-18:1, 2-18:1), ER membrane | oleoyl-CoA + 1-acyl-sn-glycerol 3-phosphate (18:1) => coenzyme A + phosphatidate (1-18:1, 2-18:1) | endoplasmic reticulum membrane | 2.3.1.23, 2.3.1.51 | SLC1 or ALE1 | 22345606
1-acyl-sn-glycerol-3-phosphate acyltransferase (1-16:0, 2-18:1), lipid particle | oleoyl-CoA + 1-acyl-sn-glycerol 3-phosphate (16:0) => coenzyme A + phosphatidate (1-16:0, 2-18:1) | lipid particle | 2.3.1.51, 3.1.1.3 | SLC1 or TGL4 or TGL5 | 22345606
1-acyl-sn-glycerol-3-phosphate acyltransferase (1-16:1, 2-18:1), lipid particle | oleoyl-CoA + 1-acyl-sn-glycerol 3-phosphate (16:1) => coenzyme A + phosphatidate (1-16:1, 2-18:1) | lipid particle | 2.3.1.51, 3.1.1.3 | SLC1 or TGL4 or TGL5 | 22345606
1-acyl-sn-glycerol-3-phosphate acyltransferase (1-18:0, 2-18:1), lipid particle | oleoyl-CoA + 1-acyl-sn-glycerol 3-phosphate (18:0) => coenzyme A + phosphatidate (1-18:0, 2-18:1) | lipid particle | 2.3.1.51, 3.1.1.3 | SLC1 or TGL4 or TGL5 | 22345606
1-acyl-sn-glycerol-3-phosphate acyltransferase (1-18:1, 2-18:1), lipid particle | oleoyl-CoA + 1-acyl-sn-glycerol 3-phosphate (18:1) => coenzyme A + phosphatidate (1-18:1, 2-18:1) | lipid particle | 2.3.1.51, 3.1.1.3 | SLC1 or TGL4 or TGL5 | 22345606
PE (1-18:1, 2-16:1) diacylglycerol (1-16:0, 2-18:1) acyltransferase, ER membrane | diglyceride (1-16:0, 2-18:1) + phosphatidylethanolamine (1-18:1, 2-16:1) <=> triglyceride (1-16:0, 2-18:1, 3-16:1) + 1-acylglycerophosphoethanolamine (18:1) | endoplasmic reticulum membrane | 2.3.1.158 | LRO1 | 22345606
lysoPA phosphatase (16:0), cytoplasm | H2O + 1-acyl-sn-glycerol 3-phosphate (16:0) => 2 H+ + phosphate + 1-monoglyceride (16:0) | cytoplasm | - | PHM8 | 22345606
lysoPA phosphatase (16:1), cytoplasm | H2O + 1-acyl-sn-glycerol 3-phosphate (16:1) => 2 H+ + phosphate + 1-monoglyceride (16:1) | cytoplasm | - | PHM8 | 22345606
lysoPA phosphatase (18:0), cytoplasm | H2O + 1-acyl-sn-glycerol 3-phosphate (18:0) => 2 H+ + phosphate + 1-monoglyceride (18:0) | cytoplasm | - | PHM8 | 22345606
lysoPA phosphatase (18:1), cytoplasm | H2O + 1-acyl-sn-glycerol 3-phosphate (18:1) => 2 H+ + phosphate + 1-monoglyceride (18:1) | cytoplasm | - | PHM8 | 22345606
lysoPA phosphatase (16:0), Golgi membrane | H2O + 1-acyl-sn-glycerol 3-phosphate (16:0) => phosphate + 2 H+ + 1-monoglyceride (16:0) | Golgi membrane | 3.1.3.-, 3.1.3.4 | LPP1 | 22345606
lysoPA phosphatase (16:1), Golgi membrane | H2O + 1-acyl-sn-glycerol 3-phosphate (16:1) => phosphate + 2 H+ + 1-monoglyceride (16:1) | Golgi membrane | 3.1.3.-, 3.1.3.4 | LPP1 | 22345606
lysoPA phosphatase (18:0), Golgi membrane | H2O + 1-acyl-sn-glycerol 3-phosphate (18:0) => phosphate + 2 H+ + 1-monoglyceride (18:0) | Golgi membrane | 3.1.3.-, 3.1.3.4 | LPP1 | 22345606
lysoPA phosphatase (18:1), Golgi membrane | H2O + 1-acyl-sn-glycerol 3-phosphate (18:1) => phosphate + 2 H+ + 1-monoglyceride (18:1) | Golgi membrane | 3.1.3.-, 3.1.3.4 | LPP1 | 22345606
TAG lipase (1-16:0, 2-16:1, 3-16:0), lipid particle | triglyceride (1-16:0, 2-16:1, 3-16:0) + H2O => H+ + palmitate + diglyceride (1-16:0, 2-16:1) | lipid particle | 3.1.1.-, 3.1.1.3 | LDH1 or TGL4 or TGL3 or TGL5 or ATG15 | 22345606
TAG lipase (1-16:0, 2-16:1, 3-16:1), lipid particle | triglyceride (1-16:0, 2-16:1, 3-16:1) + H2O => H+ + palmitoleate + diglyceride (1-16:0, 2-16:1) | lipid particle | 3.1.1.-, 3.1.1.3 | LDH1 or TGL4 or TGL3 or TGL5 | 22345606
TAG lipase (1-16:0, 2-16:1, 3-18:0), lipid particle | triglyceride (1-16:0, 2-16:1, 3-18:0) + H2O => H+ + stearate + diglyceride (1-16:0, 2-16:1) | lipid particle | 3.1.1.-, 3.1.1.3 | LDH1 or TGL4 or TGL3 or TGL5 | 22345606
TAG lipase (1-16:0, 2-16:1, 3-18:1), lipid particle | triglyceride (1-16:0, 2-16:1, 3-18:1) + H2O => H+ + oleate + diglyceride (1-16:0, 2-16:1) | lipid particle | 3.1.1.-, 3.1.1.3 | LDH1 or TGL4 or TGL3 or TGL5 | 22345606
TAG lipase (1-16:1, 2-16:1, 3-16:0), lipid particle | triglyceride (1-16:1, 2-16:1, 3-16:0) + H2O => H+ + palmitate + diglyceride (1-16:1, 2-16:1) | lipid particle | 3.1.1.-, 3.1.1.3 | LDH1 or TGL4 or TGL3 or TGL5 | 22345606
TAG lipase (1-16:1, 2-16:1, 3-16:1), lipid particle | triglyceride (1-16:1, 2-16:1, 3-16:1) + H2O => H+ + palmitoleate + diglyceride (1-16:1, 2-16:1) | lipid particle | 3.1.1.-, 3.1.1.3 | LDH1 or TGL4 or TGL3 or TGL5 | 22345606
TAG lipase (1-16:1, 2-16:1, 3-18:0), lipid particle | triglyceride (1-16:1, 2-16:1, 3-18:0) + H2O => H+ + stearate + diglyceride (1-16:1, 2-16:1) | lipid particle | 3.1.1.-, 3.1.1.3 | LDH1 or TGL4 or TGL3 or TGL5 | 22345606
TAG lipase (1-16:1, 2-16:1, 3-18:1), lipid particle | triglyceride (1-16:1, 2-16:1, 3-18:1) + H2O => H+ + oleate + diglyceride (1-16:1, 2-16:1) | lipid particle | 3.1.1.-, 3.1.1.3 | LDH1 or TGL4 or TGL3 or TGL5 | 22345606
TAG lipase (1-18:0, 2-16:1, 3-16:0), lipid particle | triglyceride (1-18:0, 2-16:1, 3-16:0) + H2O => H+ + palmitate + diglyceride (1-18:0, 2-16:1) | lipid particle | 3.1.1.-, 3.1.1.3 | LDH1 or TGL4 or TGL3 or TGL5 | 22345606
TAG lipase (1-18:0, 2-16:1, 3-16:1), lipid particle | triglyceride (1-18:0, 2-16:1, 3-16:1) + H2O => H+ + palmitoleate + diglyceride (1-18:0, 2-16:1) | lipid particle | 3.1.1.-, 3.1.1.3 | LDH1 or TGL4 or TGL3 or TGL5 | 22345606
TAG lipase (1-18:0, 2-16:1, 3-18:0), lipid particle | triglyceride (1-18:0, 2-16:1, 3-18:0) + H2O => H+ + stearate + diglyceride (1-18:0, 2-16:1) | lipid particle | 3.1.1.-, 3.1.1.3 | LDH1 or TGL4 or TGL3 or TGL5 | 22345606
TAG lipase (1-18:0, 2-16:1, 3-18:1), lipid particle | triglyceride (1-18:0, 2-16:1, 3-18:1) + H2O => H+ + oleate + diglyceride (1-18:0, 2-16:1) | lipid particle | 3.1.1.-, 3.1.1.3 | LDH1 or TGL4 or TGL3 or TGL5 | 22345606
TAG lipase (1-18:1, 2-16:1, 3-16:0), lipid particle | triglyceride (1-18:1, 2-16:1, 3-16:0) + H2O => H+ + palmitate + diglyceride (1-18:1, 2-16:1) | lipid particle | 3.1.1.-, 3.1.1.3 | LDH1 or TGL4 or TGL3 or TGL5 | 22345606
TAG lipase (1-18:1, 2-16:1, 3-16:1), lipid particle | triglyceride (1-18:1, 2-16:1, 3-16:1) + H2O => H+ + palmitoleate + diglyceride (1-18:1, 2-16:1) | lipid particle | 3.1.1.-, 3.1.1.3 | LDH1 or TGL4 or TGL3 or TGL5 | 22345606
TAG lipase (1-18:1, 2-16:1, 3-18:0), lipid particle | triglyceride (1-18:1, 2-16:1, 3-18:0) + H2O => H+ + stearate + diglyceride (1-18:1, 2-16:1) | lipid particle | 3.1.1.-, 3.1.1.3 | LDH1 or TGL4 or TGL3 or TGL5 | 22345606
TAG lipase (1-18:1, 2-16:1, 3-18:1), lipid particle | triglyceride (1-18:1, 2-16:1, 3-18:1) + H2O => H+ + oleate + diglyceride (1-18:1, 2-16:1) | lipid particle | 3.1.1.-, 3.1.1.3 | LDH1 or TGL4 or TGL3 or TGL5 | 22345606
TAG lipase (1-16:0, 2-18:1, 3-16:0), lipid particle | triglyceride (1-16:0, 2-18:1, 3-16:0) + H2O => H+ + palmitate + diglyceride (1-16:0, 2-18:1) | lipid particle | 3.1.1.-, 3.1.1.3 | LDH1 or TGL4 or TGL3 or TGL5 | 22345606
TAG lipase (1-16:0, 2-18:1, 3-16:1), lipid particle | triglyceride (1-16:0, 2-18:1, 3-16:1) + H2O => H+ + palmitoleate + diglyceride (1-16:0, 2-18:1) | lipid particle | 3.1.1.-, 3.1.1.3 | LDH1 or TGL4 or TGL3 or TGL5 | 22345606
TAG lipase (1-16:0, 2-18:1, 3-18:0), lipid particle | triglyceride (1-16:0, 2-18:1, 3-18:0) + H2O => H+ + stearate + diglyceride (1-16:0, 2-18:1) | lipid particle | 3.1.1.-, 3.1.1.3 | LDH1 or TGL4 or TGL3 or TGL5 | 22345606
TAG lipase (1-16:0, 2-18:1, 3-18:1), lipid particle | triglyceride (1-16:0, 2-18:1, 3-18:1) + H2O => H+ + oleate + diglyceride (1-16:0, 2-18:1) | lipid particle | 3.1.1.-, 3.1.1.3 | LDH1 or TGL4 or TGL3 or TGL5 | 22345606
TAG lipase (1-16:1, 2-18:1, 3-16:0), lipid particle | triglyceride (1-16:1, 2-18:1, 3-16:0) + H2O => H+ + palmitate + diglyceride (1-16:1, 2-18:1) | lipid particle | 3.1.1.-, 3.1.1.3 | LDH1 or TGL4 or TGL3 or TGL5 | 22345606
TAG lipase (1-16:1, 2-18:1, 3-16:1), lipid particle | triglyceride (1-16:1, 2-18:1, 3-16:1) + H2O => H+ + palmitoleate + diglyceride (1-16:1, 2-18:1) | lipid particle | 3.1.1.-, 3.1.1.3 | LDH1 or TGL4 or TGL3 or TGL5 | 22345606
TAG lipase (1-16:1, 2-18:1, 3-18:0), lipid particle | triglyceride (1-16:1, 2-18:1, 3-18:0) + H2O => H+ + stearate + diglyceride (1-16:1, 2-18:1) | lipid particle | 3.1.1.-, 3.1.1.3 | LDH1 or TGL4 or TGL3 or TGL5 | 22345606
TAG lipase (1-16:1, 2-18:1, 3-18:1), lipid particle | triglyceride (1-16:1, 2-18:1, 3-18:1) + H2O => H+ + oleate + diglyceride (1-16:1, 2-18:1) | lipid particle | 3.1.1.-, 3.1.1.3 | LDH1 or TGL4 or TGL3 or TGL5 | 22345606
TAG lipase (1-18:0, 2-18:1, 3-16:0), lipid particle | triglyceride (1-18:0, 2-18:1, 3-16:0) + H2O => H+ + palmitate + diglyceride (1-18:0, 2-18:1) | lipid particle | 3.1.1.-, 3.1.1.3 | LDH1 or TGL4 or TGL3 or TGL5 | 22345606
TAG lipase (1-18:0, 2-18:1, 3-16:1), lipid particle | triglyceride (1-18:0, 2-18:1, 3-16:1) + H2O => H+ + palmitoleate + diglyceride (1-18:0, 2-18:1) | lipid particle | 3.1.1.-, 3.1.1.3 | LDH1 or TGL4 or TGL3 or TGL5 | 22345606
TAG lipase (1-18:0, 2-18:1, 3-18:0), lipid particle | triglyceride (1-18:0, 2-18:1, 3-18:0) + H2O => H+ + stearate + diglyceride (1-18:0, 2-18:1) | lipid particle | 3.1.1.-, 3.1.1.3 | LDH1 or TGL4 or TGL3 or TGL5 | 22345606
TAG lipase (1-18:0, 2-18:1, 3-18:1), lipid particle | triglyceride (1-18:0, 2-18:1, 3-18:1) + H2O => H+ + oleate + diglyceride (1-18:0, 2-18:1) | lipid particle | 3.1.1.-, 3.1.1.3 | LDH1 or TGL4 or TGL3 or TGL5 | 22345606
TAG lipase (1-18:1, 2-18:1, 3-16:0), lipid particle | triglyceride (1-18:1, 2-18:1, 3-16:0) + H2O => H+ + palmitate + diglyceride (1-18:1, 2-18:1) | lipid particle | 3.1.1.-, 3.1.1.3 | LDH1 or TGL4 or TGL3 or TGL5 | 22345606
TAG lipase (1-18:1, 2-18:1, 3-16:1), lipid particle | triglyceride (1-18:1, 2-18:1, 3-16:1) + H2O => H+ + palmitoleate + diglyceride (1-18:1, 2-18:1) | lipid particle | 3.1.1.-, 3.1.1.3 | LDH1 or TGL4 or TGL3 or TGL5 | 22345606
TAG lipase (1-18:1, 2-18:1, 3-18:0), lipid particle | triglyceride (1-18:1, 2-18:1, 3-18:0) + H2O => H+ + stearate + diglyceride (1-18:1, 2-18:1) | lipid particle | 3.1.1.-, 3.1.1.3 | LDH1 or TGL4 or TGL3 or TGL5 | 22345606
TAG lipase (1-18:1, 2-18:1, 3-18:1), lipid particle | triglyceride (1-18:1, 2-18:1, 3-18:1) + H2O => H+ + oleate + diglyceride (1-18:1, 2-18:1) | lipid particle | 3.1.1.-, 3.1.1.3 | LDH1 or TGL4 or TGL3 or TGL5 | 22345606
PA kinase (1-16:0, 2-16:1), vacuolar membrane | phosphatidate (1-16:0, 2-16:1) + H+ + ATP <=> ADP + 1,2-diacylglycerol 3-diphosphate (1-16:0, 2-16:1) | vacuolar membrane | - | - | -
PA kinase (1-16:1, 2-16:1), vacuolar membrane | phosphatidate (1-16:1, 2-16:1) + H+ + ATP <=> ADP + 1,2-diacylglycerol 3-diphosphate (1-16:1, 2-16:1) | vacuolar membrane | - | - | -
PA kinase (1-18:0, 2-16:1), vacuolar membrane | phosphatidate (1-18:0, 2-16:1) + H+ + ATP <=> ADP + 1,2-diacylglycerol 3-diphosphate (1-18:0, 2-16:1) | vacuolar membrane | - | - | -
PA kinase (1-18:1, 2-16:1), vacuolar membrane | phosphatidate (1-18:1, 2-16:1) + H+ + ATP <=> ADP + 1,2-diacylglycerol 3-diphosphate (1-18:1, 2-16:1) | vacuolar membrane | - | - | -
PA kinase (1-16:0, 2-18:1), vacuolar membrane | phosphatidate (1-16:0, 2-18:1) + H+ + ATP <=> ADP + 1,2-diacylglycerol 3-diphosphate (1-16:0, 2-18:1) | vacuolar membrane | - | - | -
PA kinase (1-16:1, 2-18:1), vacuolar membrane | phosphatidate (1-16:1, 2-18:1) + H+ + ATP <=> ADP + 1,2-diacylglycerol 3-diphosphate (1-16:1, 2-18:1) | vacuolar membrane | - | - | -
PA kinase (1-18:0, 2-18:1), vacuolar membrane | phosphatidate (1-18:0, 2-18:1) + H+ + ATP <=> ADP + 1,2-diacylglycerol 3-diphosphate (1-18:0, 2-18:1) | vacuolar membrane | - | - | -
PA kinase (1-18:1, 2-18:1), vacuolar membrane | phosphatidate (1-18:1, 2-18:1) + H+ + ATP <=> ADP + 1,2-diacylglycerol 3-diphosphate (1-18:1, 2-18:1) | vacuolar membrane | - | - | -
acyl-CoA:sn-glycerol-3-phosphate 1-O-acyltransferase | Acyl-CoA + 1-acyl-sn-glycerol 3-phosphate <=> coenzyme A + 1,2-diacyl-sn-glycerol 3-phosphate | endoplasmic reticulum | 2.3.1.51 | ICT1 or LOA1 | -
Glycerol-2-phosphate phosphohydrolase | H2O + glycerol 2-phosphate(2-) => glycerol + phosphate | cytoplasm | 3.1.3.19 | - | -
glycerol-1-phosphate phosphohydrolase | H2O + glycerol 1-phosphate => glycerol + phosphate | cytoplasm | - | GPP1 or GPP2 | -
PA phosphatase (1-16:0, 2-16:1), Golgi membrane | phosphatidate (1-16:0, 2-16:1) + H2O => phosphate + diglyceride (1-16:0, 2-16:1) + 2 H+ | Golgi membrane | 3.1.3.-, 3.1.3.4 | LPP1 | 22345606
PA phosphatase (1-16:0, 2-18:1), Golgi membrane | H2O + phosphatidate (1-16:0, 2-18:1) => phosphate + diglyceride (1-16:0, 2-18:1) + 2 H+ | Golgi membrane | 3.1.3.-, 3.1.3.4 | LPP1 | 22345606
PA phosphatase (1-16:1, 2-16:1), Golgi membrane | H2O + phosphatidate (1-16:1, 2-16:1) => phosphate + diglyceride (1-16:1, 2-16:1) + 2 H+ | Golgi membrane | 3.1.3.-, 3.1.3.4 | LPP1 | 22345606
PA phosphatase (1-16:1, 2-18:1), Golgi membrane | H2O + phosphatidate (1-16:1, 2-18:1) => phosphate + diglyceride (1-16:1, 2-18:1) + 2 H+ | Golgi membrane | 3.1.3.-, 3.1.3.4 | LPP1 | 22345606
PA phosphatase (1-18:0, 2-16:1), Golgi membrane | H2O + phosphatidate (1-18:0, 2-16:1) => phosphate + diglyceride (1-18:0, 2-16:1) + 2 H+ | Golgi membrane | 3.1.3.-, 3.1.3.4 | LPP1 | 22345606
PA phosphatase (1-18:0, 2-18:1), Golgi membrane | H2O + phosphatidate (1-18:0, 2-18:1) => phosphate + diglyceride (1-18:0, 2-18:1) + 2 H+ | Golgi membrane | 3.1.3.-, 3.1.3.4 | LPP1 | 22345606
PA phosphatase (1-18:1, 2-16:1), Golgi membrane | H2O + phosphatidate (1-18:1, 2-16:1) => phosphate + diglyceride (1-18:1, 2-16:1) + 2 H+ | Golgi membrane | 3.1.3.-, 3.1.3.4 | LPP1 | 22345606
PA phosphatase (1-18:1, 2-18:1), Golgi membrane | H2O + phosphatidate (1-18:1, 2-18:1) => phosphate + diglyceride (1-18:1, 2-18:1) + 2 H+ | Golgi membrane | 3.1.3.-, 3.1.3.4 | LPP1 | 22345606
DGPP phosphatase (1-16:0, 2-16:1), Golgi membrane | H2O + 1,2-diacylglycerol 3-diphosphate (1-16:0, 2-16:1) => phosphatidate (1-16:0, 2-16:1) + phosphate + 2 H+ | Golgi membrane | 3.1.3.-, 3.1.3.4 | LPP1 | 22345606
PA kinase (1-16:0, 2-16:1), Golgi membrane | phosphatidate (1-16:0, 2-16:1) + H+ + ATP <=> ADP + 1,2-diacylglycerol 3-diphosphate (1-16:0, 2-16:1) | Golgi membrane | - | - | -
DGPP phosphatase (1-16:1, 2-16:1), Golgi membrane | H2O + 1,2-diacylglycerol 3-diphosphate (1-16:1, 2-16:1) => phosphate + phosphatidate (1-16:1, 2-16:1) + 2 H+ | Golgi membrane | 3.1.3.-, 3.1.3.4 | LPP1 | 22345606
PA kinase (1-16:1, 2-16:1), Golgi membrane | phosphatidate (1-16:1, 2-16:1) + H+ + ATP <=> ADP + 1,2-diacylglycerol 3-diphosphate (1-16:1, 2-16:1) | Golgi membrane | - | - | -
DGPP phosphatase (1-18:0, 2-16:1), Golgi membrane | H2O + 1,2-diacylglycerol 3-diphosphate (1-18:0, 2-16:1) => phosphate + phosphatidate (1-18:0, 2-16:1) + 2 H+ | Golgi membrane | 3.1.3.-, 3.1.3.4 | LPP1 | 22345606
PA kinase (1-18:0, 2-16:1), Golgi membrane | phosphatidate (1-18:0, 2-16:1) + H+ + ATP <=> ADP + 1,2-diacylglycerol 3-diphosphate (1-18:0, 2-16:1) | Golgi membrane | - | - | -
DGPP phosphatase (1-18:1, 2-16:1), Golgi membrane | H2O + 1,2-diacylglycerol 3-diphosphate (1-18:1, 2-16:1) => phosphate + phosphatidate (1-18:1, 2-16:1) + 2 H+ | Golgi membrane | 3.1.3.-, 3.1.3.4 | LPP1 | 22345606
PA kinase (1-18:1, 2-16:1), Golgi membrane | phosphatidate (1-18:1, 2-16:1) + H+ + ATP <=> ADP + 1,2-diacylglycerol 3-diphosphate (1-18:1, 2-16:1) | Golgi membrane | - | - | -
DGPP phosphatase (1-16:0, 2-18:1), Golgi membrane | H2O + 1,2-diacylglycerol 3-diphosphate (1-16:0, 2-18:1) => phosphate + phosphatidate (1-16:0, 2-18:1) + 2 H+ | Golgi membrane | 3.1.3.-, 3.1.3.4 | LPP1 | 22345606
PA kinase (1-16:0, 2-18:1), Golgi membrane | phosphatidate (1-16:0, 2-18:1) + H+ + ATP <=> ADP + 1,2-diacylglycerol 3-diphosphate (1-16:0, 2-18:1) | Golgi membrane | - | - | -
DGPP phosphatase (1-16:1, 2-18:1), Golgi membrane | H2O + 1,2-diacylglycerol 3-diphosphate (1-16:1, 2-18:1) => phosphate + phosphatidate (1-16:1, 2-18:1) + 2 H+ | Golgi membrane | 3.1.3.-, 3.1.3.4 | LPP1 | 22345606
PA kinase (1-16:1, 2-18:1), Golgi membrane | phosphatidate (1-16:1, 2-18:1) + H+ + ATP <=> ADP + 1,2-diacylglycerol 3-diphosphate (1-16:1, 2-18:1) | Golgi membrane | - | - | -
DGPP phosphatase (1-18:0, 2-18:1), Golgi membrane | H2O + 1,2-diacylglycerol 3-diphosphate (1-18:0, 2-18:1) => phosphate + phosphatidate (1-18:0, 2-18:1) + 2 H+ | Golgi membrane | 3.1.3.-, 3.1.3.4 | LPP1 | 22345606
PA kinase (1-18:0, 2-18:1), Golgi membrane | phosphatidate (1-18:0, 2-18:1) + H+ + ATP <=> ADP + 1,2-diacylglycerol 3-diphosphate (1-18:0, 2-18:1) | Golgi membrane | - | - | -
DGPP phosphatase (1-18:1, 2-18:1), Golgi membrane | H2O + 1,2-diacylglycerol 3-diphosphate (1-18:1, 2-18:1) => phosphate + phosphatidate (1-18:1, 2-18:1) + 2 H+ | Golgi membrane | 3.1.3.-, 3.1.3.4 | LPP1 | 22345606
PA kinase (1-18:1, 2-18:1), Golgi membrane | phosphatidate (1-18:1, 2-18:1) + H+ + ATP <=> ADP + 1,2-diacylglycerol 3-diphosphate (1-18:1, 2-18:1) | Golgi membrane | - | - | -

Subsystem: Glycerolipid metabolism